Microcystis_aeruginosa_PCC_7005_net_KBase_model (jackmeersman/ComputationalBiologyResearch): beta-Alanine metabolism
Organism: Microcystis aeruginosa PCC 7005
5 reactions and 9 genes.
The model file names no subsystems; reactions are grouped by the subsystem or pathway that their identifiers have in BiGG, VMH, KEGG or MetaCyc, so a group may be only a fragment of its pathway.

1. N-Acetyl-beta-alanine amidohydrolase (rxn00658_c0), EC 3.5.1.21
   H2O + N-Acetyl-beta-alanine <-> Acetate + beta-Alanine  (cytosol_0)
   Genes: kb|g.215702.CDS.206

2. 3 aminopropanal NAD oxidoreductase (rxn00653_c0), EC 1.2.1.-, 1.2.1.19, 1.2.1.3
   NADH + 2 H+ + beta-Alanine <-> H2O + NAD + 3-Aminopropanal  (cytosol_0)
   Genes: kb|g.215702.CDS.4937

3. Pantoate beta alanine ligase AMP forming (rxn01791_c0), EC 6.3.2.1
   ATP + beta-Alanine + Pantoate -> PPi + AMP + 2 H+ + PAN  (cytosol_0)
   Genes: kb|g.215702.CDS.1183

4. beta alanyl CoA ammonia lyase acryloyl CoA forming (rxn02182_c0), EC 4.3.1.6
   beta-Alanyl-CoA <-> NH3 + Acrylyl-CoA  (cytosol_0)
   Genes: kb|g.215702.CDS.459 or kb|g.215702.CDS.4803 or kb|g.215702.CDS.1478 or kb|g.215702.CDS.2930

5. L aspartate 1 carboxy lyase beta alanine forming (rxn00346_c0), EC 4.1.1.11, 4.1.1.15
   L-Aspartate + H+ -> CO2 + beta-Alanine  (cytosol_0)
   Genes: ((kb|g.215702.CDS.3944)) or ((kb|g.215702.CDS.4456))